PlantCoreMetabolism v1.3.0 (Toepfer-Lab/Anatomical_Constraints_C4): -alaninebiosynthesisII
Organism: an organism or community that the file does not name
4 reactions.

1. PROPCOASYN-RXN:NIL, EC 1.3.99.3
   NAD + PROPIONYL-COA => H+ + NADH + ACRYLYL-COA  (peroxisome)

2. RXN-6383:NIL, EC 4.2.1.17
   3-HYDROXY-PROPIONYL-COA <=> H2O + 4 H+ + ACRYLYL-COA  (peroxisome)

3. RXN-6384:NIL, EC 3.1.2.4
   3-HYDROXY-PROPIONYL-COA + H2O => 5 H+ + 3-HYDROXY-PROPIONATE + CO-A  (peroxisome)

4. 3-HYDROXYPROPIONATE-DEHYDROGENASE-RXN:NIL, EC 1.1.1.59
   3-HYDROXY-PROPIONATE + NAD => H+ + MALONATE-S-ALD + NADH  (mitochondrion)